One subsystem of Vibrio-natriegens-CCUG16371-LB-M9 (27410/27410-2020-group-project-group-7_vibrio-natriegens), a genome-scale metabolic model of Vibrio natriegens: 13 reactions and 14 genes.
The model file names no subsystems; reactions are grouped by the subsystem or pathway that their identifiers have in BiGG, VMH, KEGG or MetaCyc, so a group may be only a fragment of its pathway.

1. 4 hydroxybenzoate NADPHoxygen oxidoreductase  3 hydroxylating, EC 1.14.13.33
   4-Hydroxybenzoate + H+ + NADPH + O2 → H2O + NADP+ + 3,4-Dihydroxybenzoate  (cytosol)
   Genes: WP_065303408.1

2. Protocatechuate 3 4 dioxygenase, EC 1.13.11.3
   O2 + 3,4-Dihydroxybenzoate → 2 H+ + Cis,cis-Butadiene-1,2,4-tricarboxylate  (cytosol)
   Genes: WP_065303674.1

3. MUCCY kt, EC 5.5.1.2
   H+ + Cis,cis-Butadiene-1,2,4-tricarboxylate → 4-Carboxymuconolactone  (cytosol)

4. 4CMLCL kt, EC 4.1.1.44
   H+ + 4-Carboxymuconolactone → CO2 + 5-Oxo-4,5-dihydrofuran-2-acetate  (cytosol)
   Genes: WP_065297246.1

5. Mucolactone isomerase, EC 5.3.3.4
   Mucolactone ⇌ 5-Oxo-4,5-dihydrofuran-2-acetate  (cytosol)
   Genes: WP_014233845.1

6. 3-oxoadipate enol-lactone hydrolase, EC 3.1.1.24
   H2O + 5-Oxo-4,5-dihydrofuran-2-acetate → H+ + 3-Oxoadipate  (cytosol)
   Genes: WP_014231330.1 or WP_065303377.1

7. 3-oxoadipate CoA-transferase, EC 2.8.3.6
   Succinyl-CoA + 3-Oxoadipate → 3-Oxoadipyl-CoA + Succinate  (cytosol)

8. Benzoate 1,2-dioxygenase, EC 1.14.12.10
   H+ + NADH + O2 + Benzoate → NAD+ + Cis-1,2-Dihydroxycyclohexa-3,5-diene-1-carboxylate  (cytosol)
   Genes: (WP_014233848.1 and WP_065300942.1) or (WP_014233848.1 and WP_065300942.1 and WP_065303382.1)

9. 1,2-dihydrodihydroxybenzoate dehydrogenase, EC 1.3.1.25
   NAD+ + Cis-1,2-Dihydroxycyclohexa-3,5-diene-1-carboxylate → CO2 + NADH + Catechol  (cytosol)
   Genes: WP_065300943.1

10. Catechol 1,2-dioxygenase;, EC 1.13.11.1
   O2 + Catechol → 2 H+ + Cis,cis-Muconate  (cytosol)
   Genes: WP_065303381.1

11. Muconate cycloisomerase, EC 5.5.1.1
   H+ + Cis,cis-Muconate ⇌ Mucolactone  (cytosol)
   Genes: WP_065300937.1

12. Dehydroshikimate dehydratase, EC 4.2.1.118
   3-Dehydroshikimate → H2O + 3,4-Dihydroxybenzoate  (cytosol)
   Genes: WP_020334238.1

13. Vanillateoxygen oxidoreductase  demethylating, EC 1.14.13.82
   H+ + NADH + O2 + Vanillate → Formaldehyde + H2O + NAD+ + 3,4-Dihydroxybenzoate  (cytosol)
   Genes: WP_020335375.1

Subsystem: Aromatic Compounds Degradation, B Ketoadipate pathway